One subsystem of SRR9275516.asm1 (Gibbons-Lab/2021_microbiome_course_data), a genome-scale metabolic model of an organism or community that the file does not name: 18 reactions and 16 genes.
The model file names no subsystems; reactions are grouped by the subsystem or pathway that their identifiers have in BiGG, VMH, KEGG or MetaCyc, so a group may be only a fragment of its pathway.

1. Dihydroxy-acid dehydratase (2,3-dihydroxy-3-methylbutanoate), EC 4.2.1.9
   (R)-2,3-Dihydroxy-3-methylbutanoate → 3-Methyl-2-oxobutanoate + H2O  (cytosol)
   Genes: k141_22_544
   Rhea 24809, 24810; KEGG R04441; MetaNetX MNXR97358

2. 2-isopropylmalate synthase, EC 2.3.3.13
   3-Methyl-2-oxobutanoate + Acetyl-CoA + H2O → 3-Carboxy-3-hydroxy-4-methylpentanoate + Coenzyme A + H+  (cytosol)
   Genes: k141_22_150
   Rhea 21524, 21525; KEGG R01213; MetaNetX MNXR100879

3. 2-isopropylmalate hydratase, EC 4.2.1.33
   2-Isopropylmaleate + H2O ⇌ 3-Carboxy-3-hydroxy-4-methylpentanoate  (cytosol)
   Genes: k141_22_181 or k141_22_182 or (k141_22_181 and k141_22_182)
   Rhea 16293, 16294; KEGG R03968; MetaNetX MNXR100826

4. Valine transaminase, EC 2.6.1.42, 2.6.1.6
   2-Oxoglutarate + L-Valine ⇌ 3-Methyl-2-oxobutanoate + L-Glutamate  (cytosol)
   Genes: k141_22_767
   Rhea 24813, 24814; KEGG R01214; MetaNetX MNXR96230

5. Valine-pyruvate aminotransferase, EC 2.6.1.66
   3-Methyl-2-oxobutanoate + L-Alanine ⇌ Pyruvate + L-Valine  (cytosol)
   Genes: k141_11_30
   Rhea 22912, 22913; KEGG R01215; MetaNetX MNXR105217

6. 2-aceto-2-hydroxybutanoate synthase, EC 2.2.1.6
   2-Oxobutanoate + H+ + Pyruvate → (S)-2-Aceto-2-hydroxybutanoate + CO2  (cytosol)
   Genes: k141_22_222 or k141_22_223 or (k141_22_222 and k141_22_223)
   Rhea 27654, 27655; KEGG R08648; MetaNetX MNXR95260

7. Ketol-acid reductoisomerase (2-Acetolactate), EC 1.1.1.86
   (S)-2-Aceto-2-hydroxybutanoate + H+ + Nicotinamide adenine dinucleotide phosphate - reduced ⇌ (R)-2,3-Dihydroxy-3-methylpentanoate + Nicotinamide adenine dinucleotide phosphate  (cytosol)
   Genes: k141_22_86 or k141_22_87
   Rhea 13493, 13494; MetaNetX MNXR100902

8. Dihydroxy-acid dehydratase (2,3-dihydroxy-3-methylpentanoate), EC 4.2.1.9
   (R)-2,3-Dihydroxy-3-methylpentanoate → (S)-3-Methyl-2-oxopentanoate + H2O  (cytosol)
   Genes: k141_22_544
   Rhea 27694, 27695; KEGG R05070; MetaNetX MNXR97359

9. Isoleucine transaminase, EC 2.6.1.42
   2-Oxoglutarate + L-Isoleucine ⇌ (S)-3-Methyl-2-oxopentanoate + L-Glutamate  (cytosol)
   Genes: k141_22_767 or k141_22_79
   Rhea 24801, 24802; KEGG R02199; MetaNetX MNXR96228

10. Leucine transaminase, EC 2.6.1.42, 2.6.1.6, 2.6.1.67
   2-Oxoglutarate + L-Leucine ⇌ 4-Methyl-2-oxopentanoate + L-Glutamate  (cytosol)
   Genes: k141_22_767 or k141_22_79
   Rhea 18321, 18322; KEGG R01090; MetaNetX MNXR96229

11. Acetolactate synthase, EC 2.2.1.6
   H+ + 2 Pyruvate → (S)-2-Acetolactate + CO2  (cytosol)
   Genes: k141_22_222 or k141_22_223 or (k141_22_222 and k141_22_223)
   Rhea 25249, 25250; KEGG R00226; MetaNetX MNXR95271

12. Ketol-acid reductoisomerase (2,3-dihydroxy-3-methylbutanoate), EC 1.1.1.383, 1.1.1.86
   (R)-2,3-Dihydroxy-3-methylbutanoate + Nicotinamide adenine dinucleotide phosphate ⇌ (S)-2-Acetolactate + H+ + Nicotinamide adenine dinucleotide phosphate - reduced  (cytosol)
   Genes: k141_22_86 or k141_22_87
   Rhea 22068, 22069; KEGG R04439; MetaNetX MNXR97523

13. IBHH
   2 methylbutyraldehyde + Nicotinamide adenine dinucleotide - reduced ⇌ H+ + Isobutanol + Nicotinamide adenine dinucleotide  (cytosol)
   Genes: k141_22_320 or k141_22_403

14. 3-isopropylmalate dehydrogenase, EC 1.1.1.85
   3-Carboxy-2-hydroxy-4-methylpentanoate + Nicotinamide adenine dinucleotide → 3-Carboxy-4-methyl-2-oxopentanoate + H+ + Nicotinamide adenine dinucleotide - reduced  (cytosol)
   Genes: k141_9_50
   Rhea 10892, 10893; KEGG R04426; MetaNetX MNXR100878

15. 2-Oxo-4-methyl-3-carboxypentanoate decarboxylation, EC 1.1.1.85
   3-Carboxy-4-methyl-2-oxopentanoate + H+ → 4-Methyl-2-oxopentanoate + CO2  (cytosol)
   Genes: k141_9_50 (can also be spontaneous)
   Rhea 25078, 25079; KEGG R01652; MetaNetX MNXR102180

16. 3-isopropylmalate dehydratase, EC 4.2.1.33
   3-Carboxy-2-hydroxy-4-methylpentanoate ⇌ 2-Isopropylmaleate + H2O  (cytosol)
   Genes: k141_22_181 or k141_22_182 or (k141_22_181 and k141_22_182)
   Rhea 10676, 10677; KEGG R04001; MetaNetX MNXR100827

17. L-threonine deaminase, EC 4.3.1.19
   L-Threonine → 2-Oxobutanoate + Ammonium  (cytosol)
   Genes: k141_20_53 or k141_22_222 or k141_22_223 or k141_22_669
   Rhea 22108, 22109; KEGG R00996; MetaNetX MNXR104714

18. Isoleucine biosynthesi step i
   2-Oxobutanoate + Hydroxy ethyl Thiamin diphosphate → (S)-2-Aceto-2-hydroxybutanoate + Thiamine diphosphate  (cytosol)
   Genes: k141_22_223 or (k141_22_222 and k141_22_223)
   MetaNetX MNXR105294

Genes: k141_22_222, k141_22_223, k141_22_544, k141_22_320, k141_22_403, k141_22_767, k141_22_79, k141_9_50, k141_22_181, k141_22_182, k141_22_150, k141_22_86, k141_22_87, k141_20_53, k141_22_669, k141_11_30

Subsystem: Valine, leucine, and isoleucine metabolism